SRR9220364.asm1 (Gibbons-Lab/2021_microbiome_course_data): Membrane Lipid Metabolism
Organism: an organism or community that the file does not name
33 reactions and 5 genes.
The model file names no subsystems; reactions are grouped by the subsystem or pathway that their identifiers have in BiGG, VMH, KEGG or MetaCyc, so a group may be only a fragment of its pathway.

1. Acetyl-CoA carboxylase, EC 6.4.1.2
   Acetyl-CoA + ATP + Bicarbonate -> ADP + H+ + Malonyl CoA + Phosphate  (cytosol)
   Genes: k141_24_189 or k141_24_190 or (k141_24_189 and k141_24_190)

2. Malonyl-CoA-ACP transacylase, EC 2.3.1.-, 2.3.1.0, 2.3.1.39, 2.3.1.85, 2.3.1.86
   Acyl carrier protein + Malonyl CoA <-> Coenzyme A + Malonyl-[acyl-carrier protein]  (cytosol)
   Genes: k141_24_188

3. Acyl-CoA dehydrogenase (hexadecanoyl-CoA), EC 1.3.3.6, 1.3.8.7, 1.3.8.8, 1.3.8.9, 1.3.99.-, 1.3.99.3
   Flavin adenine dinucleotide oxidized + Palmitoyl-CoA (n-C16:0CoA) <-> Flavin adenine dinucleotide reduced + Trans-Hexadec-2-enoyl-CoA  (cytosol)

4. 3-cis-2-trans-enoyl-CoA isomerase, EC 5.3.3.8
   Hexadecenoyl-CoA (n-C16:1CoA) <-> Trans-Hexadec-2-enoyl-CoA  (cytosol)
   Genes: k141_9_239

5. 3-hydroxyacyl-CoA dehydratase (3-hydroxyhexadecanoyl-CoA), EC 4.2.1.17, 4.2.1.74
   (S)-3-Hydroxyhexadecanoyl-CoA <-> H2O + Trans-Hexadec-2-enoyl-CoA  (cytosol)
   Genes: k141_9_239

6. Acetyl-CoA:oxalate CoA-transferase
   Acetyl-CoA + Oxalate <-> Acetate + Oxalyl-CoA  (cytosol)
   Genes: k141_28_33

7. 3-cis-2-trans-enoyl-CoA isomerase, EC 5.3.3.8
   Tetradecenoyl-CoA (n-C14:1CoA) <-> Trans-Tetradec-2-enoyl-CoA  (cytosol)
   Genes: k141_9_239

8. 3-hydroxyacyl-CoA dehydratase (3-hydroxytetradecanoyl-CoA), EC 4.2.1.17, 4.2.1.74
   (S)-3-Hydroxytetradecanoyl-CoA <-> H2O + Trans-Tetradec-2-enoyl-CoA  (cytosol)
   Genes: k141_9_239

9. 3-cis-2-trans-enoyl-CoA isomerase, EC 5.3.3.8
   Octadecenoyl-CoA (n-C18:1CoA) <-> Trans-Octadec-2-enoyl-CoA  (cytosol)
   Genes: k141_9_239

10. 3-hydroxyacyl-CoA dehydratase (3-hydroxyoctadecanoyl-CoA), EC 4.2.1.134, 4.2.1.17
   (S)-3-Hydroxyoctadecanoyl-CoA <-> H2O + Trans-Octadec-2-enoyl-CoA  (cytosol)
   Genes: k141_9_239

11. 3-hydroxyacyl-CoA dehydrogenase (3-hydroxyacyl-CoA dehydrogenase (3-oxovaleryl-CoA))
   3-Ocopentanoyl-CoA + H+ + Nicotinamide adenine dinucleotide - reduced <-> 3-Hydroxypentoyl-CoA + Nicotinamide adenine dinucleotide  (cytosol)
   Genes: k141_9_239

12. 3-hydroxyacyl-CoA dehydratase (3-hydroxypentanoyl-CoA)
   3-Hydroxypentoyl-CoA <-> H2O + Pent-2-enoyl-CoA  (cytosol)
   Genes: k141_9_239

13. 3-hydroxyacyl-CoA dehydratase (3-hydroxybutanoyl-CoA), EC 4.2.1.150, 4.2.1.17, 4.2.1.55
   (S)-3-Hydroxybutanoyl-CoA <-> Crotonoyl-CoA + H2O  (cytosol)
   Genes: k141_9_239

14. 3-hydroxyacyl-CoA dehydratase (3-hydroxyhexanoyl-CoA), EC 4.2.1.17, 4.2.1.74
   (S)-3-Hydroxyhexanoyl-CoA <-> H2O + Trans-Hex-2-enoyl-CoA  (cytosol)
   Genes: k141_9_239

15. 3-hydroxyacyl-CoA dehydratase (3-hydroxyoctanoyl-CoA), EC 4.2.1.17, 4.2.1.74
   (S)-3-Hydroxyoctanoyl-CoA <-> H2O + Trans-Oct-2-enoyl-CoA  (cytosol)
   Genes: k141_9_239

16. 3-hydroxyacyl-CoA dehydratase (3-hydroxydecanoyl-CoA), EC 4.2.1.17, 4.2.1.74
   (S)-3-Hydroxydecanoyl-CoA <-> Trans-Dec-2-enoyl-CoA + H2O  (cytosol)
   Genes: k141_9_239

17. 3-hydroxyacyl-CoA dehydratase (3-hydroxydodecanoyl-CoA), EC 4.2.1.17, 4.2.1.74
   (S)-3-Hydroxydodecanoyl-CoA <-> Trans-Dodec-2-enoyl-CoA + H2O  (cytosol)
   Genes: k141_9_239

18. 3-hydroxyacyl-CoA dehydrogenase (acetoacetyl-CoA), EC 1.1.1.35
   Acetoacetyl-CoA + H+ + Nicotinamide adenine dinucleotide - reduced <-> (S)-3-Hydroxybutanoyl-CoA + Nicotinamide adenine dinucleotide  (cytosol)
   Genes: k141_9_239

19. 3-hydroxyacyl-CoA dehydrogenase (acetoacetyl-CoA), EC 1.1.1.35
   (S)-3-Hydroxybutanoyl-CoA + Nicotinamide adenine dinucleotide -> Acetoacetyl-CoA + H+ + Nicotinamide adenine dinucleotide - reduced  (cytosol)
   Genes: k141_9_239

20. 3-hydroxyacyl-CoA dehydrogenase (3-oxohexanoyl-CoA), EC 1.1.1.211, 1.1.1.35
   3-Oxohexanoyl-CoA + H+ + Nicotinamide adenine dinucleotide - reduced <-> (S)-3-Hydroxyhexanoyl-CoA + Nicotinamide adenine dinucleotide  (cytosol)
   Genes: k141_9_239

21. 3-hydroxyacyl-CoA dehydrogenase (3-oxohexanoyl-CoA), EC 1.1.1.211, 1.1.1.35
   (S)-3-Hydroxyhexanoyl-CoA + Nicotinamide adenine dinucleotide -> 3-Oxohexanoyl-CoA + H+ + Nicotinamide adenine dinucleotide - reduced  (cytosol)
   Genes: k141_9_239

22. 3-hydroxyacyl-CoA dehydrogenase (3-oxooctanoyl-CoA), EC 1.1.1.211, 1.1.1.35
   3-Oxooctanoyl-CoA + H+ + Nicotinamide adenine dinucleotide - reduced <-> (S)-3-Hydroxyoctanoyl-CoA + Nicotinamide adenine dinucleotide  (cytosol)
   Genes: k141_9_239

23. 3-hydroxyacyl-CoA dehydrogenase (3-oxooctanoyl-CoA), EC 1.1.1.211, 1.1.1.35
   (S)-3-Hydroxyoctanoyl-CoA + Nicotinamide adenine dinucleotide -> 3-Oxooctanoyl-CoA + H+ + Nicotinamide adenine dinucleotide - reduced  (cytosol)
   Genes: k141_9_239

24. 3-hydroxyacyl-CoA dehydrogenase (3-oxodecanoyl-CoA), EC 1.1.1.211, 1.1.1.35
   3-Oxodecanoyl-CoA + H+ + Nicotinamide adenine dinucleotide - reduced <-> (S)-3-Hydroxydecanoyl-CoA + Nicotinamide adenine dinucleotide  (cytosol)
   Genes: k141_9_239

25. 3-hydroxyacyl-CoA dehydrogenase (3-oxodecanoyl-CoA), EC 1.1.1.211, 1.1.1.35
   (S)-3-Hydroxydecanoyl-CoA + Nicotinamide adenine dinucleotide -> 3-Oxodecanoyl-CoA + H+ + Nicotinamide adenine dinucleotide - reduced  (cytosol)
   Genes: k141_9_239

26. 3-hydroxyacyl-CoA dehydrogenase (3-oxododecanoyl-CoA), EC 1.1.1.211, 1.1.1.35
   3-Oxododecanoyl-CoA + H+ + Nicotinamide adenine dinucleotide - reduced <-> (S)-3-Hydroxydodecanoyl-CoA + Nicotinamide adenine dinucleotide  (cytosol)
   Genes: k141_9_239

27. 3-hydroxyacyl-CoA dehydrogenase (3-oxododecanoyl-CoA), EC 1.1.1.211, 1.1.1.35
   (S)-3-Hydroxydodecanoyl-CoA + Nicotinamide adenine dinucleotide -> 3-Oxododecanoyl-CoA + H+ + Nicotinamide adenine dinucleotide - reduced  (cytosol)
   Genes: k141_9_239

28. 3-hydroxyacyl-CoA dehydrogenase (3-oxotetradecanoyl-CoA), EC 1.1.1.211, 1.1.1.35
   3-Oxotetradecanoyl-CoA + H+ + Nicotinamide adenine dinucleotide - reduced <-> (S)-3-Hydroxytetradecanoyl-CoA + Nicotinamide adenine dinucleotide  (cytosol)
   Genes: k141_9_239

29. 3-hydroxyacyl-CoA dehydrogenase (3-oxotetradecanoyl-CoA), EC 1.1.1.211, 1.1.1.35
   (S)-3-Hydroxytetradecanoyl-CoA + Nicotinamide adenine dinucleotide -> 3-Oxotetradecanoyl-CoA + H+ + Nicotinamide adenine dinucleotide - reduced  (cytosol)
   Genes: k141_9_239

30. 3-hydroxyacyl-CoA dehydrogenase (3-oxohexadecanoyl-CoA), EC 1.1.1.211, 1.1.1.35
   3-Oxohexadecanoyl-CoA + H+ + Nicotinamide adenine dinucleotide - reduced <-> (S)-3-Hydroxyhexadecanoyl-CoA + Nicotinamide adenine dinucleotide  (cytosol)
   Genes: k141_9_239

31. 3-hydroxyacyl-CoA dehydrogenase (3-oxohexadecanoyl-CoA), EC 1.1.1.211, 1.1.1.35
   (S)-3-Hydroxyhexadecanoyl-CoA + Nicotinamide adenine dinucleotide -> 3-Oxohexadecanoyl-CoA + H+ + Nicotinamide adenine dinucleotide - reduced  (cytosol)
   Genes: k141_9_239

32. 3-hydroxyacyl-CoA dehydrogenase (3-oxooctadecanoyl-CoA), peroxisomal, EC 1.1.1.35
   3-Oxooctadecanoyl-CoA + H+ + Nicotinamide adenine dinucleotide - reduced <-> (S)-3-Hydroxyoctadecanoyl-CoA + Nicotinamide adenine dinucleotide  (cytosol)
   Genes: k141_9_239

33. 3-hydroxyacyl-CoA dehydrogenase (3-oxooctadecanoyl-CoA), EC 1.1.1.35
   (S)-3-Hydroxyoctadecanoyl-CoA + Nicotinamide adenine dinucleotide -> 3-Oxooctadecanoyl-CoA + H+ + Nicotinamide adenine dinucleotide - reduced  (cytosol)
   Genes: k141_9_239

Genes: k141_24_189, k141_24_190, k141_28_33, k141_9_239, k141_24_188